# Cardiolipin Biosynthesis CL(i-16:0/a-17:0/20:0/i-22:0) (PW375020)

Organism: Homo sapiens
Category: Metabolic

## Description
Cardiolipin (CL) is an important component of the inner mitochondrial membrane where it constitutes about 20% of the total lipid composition. It is essential for the optimal function of numerous enzymes that are involved in mitochondrial energy metabolism (Wikipedia). Cardiolipin biosynthesis occurs mainly in the mitochondria, but there also exists an alternative synthesis route for CDP-diacylglycerol that takes place in the endoplasmic reticulum. This second route may supplement this pathway. All membrane-localized enzymes are coloured dark green in the image. First, dihydroxyacetone phosphate (or glycerone phosphate) from glycolysis is used by the cytosolic enzyme glycerol-3-phosphate dehydrogenase [NAD(+)] to synthesize sn-glycerol 3-phosphate. Second, the mitochondrial outer membrane enzyme glycerol-3-phosphate acyltransferase esterifies an acyl-group to the sn-1 position of sn-glycerol 3-phosphate to form 1-acyl-sn-glycerol 3-phosphate (lysophosphatidic acid or LPA). Third, the enzyme 1-acyl-sn-glycerol-3-phosphate acyltransferase converts LPA into phosphatidic acid (PA or 1,2-diacyl-sn-glycerol 3-phosphate) by esterifying an acyl-group to the sn-2 position of the glycerol backbone. PA is then transferred to the inner mitochondrial membrane to continue cardiolipin synthesis. Fourth, magnesium-dependent phosphatidate cytidylyltransferase catalyzes the conversion of PA into CDP-diacylglycerol. Fifth, CDP-diacylglycerol--glycerol-3-phosphate 3-phosphatidyltransferase synthesizes phosphatidylglycerophosphate (PGP). Sixth, phosphatidylglycerophosphatase and protein-tyrosine phosphatase dephosphorylates PGP to form phosphatidylglycerol (PG). Last, cardiolipin synthase catalyzes the synthesis of cardiolipin by transferring a phosphatidyl group from a second CDP-diacylglycerol to PG. It requires a divalent metal cation cofactor.

## Reactions among these elements
1. Dihydroxyacetone phosphate + NADH => Glycerol 3-phosphate + NAD; catalysed by Glycerol-3-phosphate dehydrogenase [NAD(+)], cytoplasmic (GPD1)

## Proteins
Glycerol-3-phosphate dehydrogenase [NAD(+)], cytoplasmic (GPD1, P21695); 1-Acyl-sn-glycerol-3-phosphate acyltransferase epsilon (AGPAT5, Q9NUQ2); Phosphatidate cytidylyltransferase 2 (CDS2, O95674); CDP-diacylglycerol--glycerol-3-phosphate 3-phosphatidyltransferase, mitochondrial (PGS1, Q32NB8); Phosphatidylglycerophosphatase and protein-tyrosine phosphatase 1 (PTPMT1, Q8WUK0); Cardiolipin synthase (CRLS1, Q9UJA2); Glycerol-3-phosphate acyltransferase

## Genes in the diagram
GPAM

## Metabolites
Anteisoheptadecanoyl-CoA; CDP-DG(i-16:0/a-17:0); Coenzyme A; Cytidine monophosphate; Cytidine triphosphate; Dihydroxyacetone phosphate; Glycerol 3-phosphate; Hydrogen Ion; Isohexadecanoyl-CoA; NAD; NADH; PG(16:0/16:0); Phosphate; Pyrophosphate; Water

## References
PMID 16678169, PMID 21173190, PMID 22409430, PMID 18238778, PMID 16460752